One subsystem of blankName (saracardoso/Metabolic_Models), a genome-scale metabolic model of Homo sapiens: 17 reactions and 33 genes.

- formylglutathione + H+ + NADH <-> hydroxymethylglutathione + NAD+ in the cytosol. MAR03933 (EC 1.1.1.284), encoded by ADH5. PMID 18288723. KEGG R06983; MetaNetX MNXR105463, MNXR99237.
- formylglutathione + H2O -> formate + GSH + H+ in the cytosol. MAR03937 (EC 3.1.2.12), encoded by ESD. PMID 18288723. KEGG R00527; MetaNetX MNXR104357.
- 2 GSH + H2O2 -> GSSG + 2 H2O in the cytosol. MAR04116 (EC 1.11.1.9, 1.11.1.15), encoded by GPX7 or PRDX1 or PRDX6 or PRDX5 or GPX8 or PRDX3 or GPX4 or PRDX2 or GPX2 or GPX6 or GPX3 or GPX5 or GPX1. PMID 12427732, 2229017, 25178, 28781, 4209402, 6882790, 7437054. Rhea 16834, 16833; KEGG R00274; MetaNetX MNXR100446. Closed in the default model.
- GSSG + H+ + NADH -> 2 GSH + NAD+ in the cytosol. MAR03868 (EC 1.8.1.7), encoded by GSR. PMID 10781871, 12821209, 237878, 31912, 4380255, 8981046, 9621574. KEGG R00094; MetaNetX MNXR100097.
- GSH + H2O -> cys-gly + glutamate in the cytosol. MAR04175 (EC 2.3.2.2, 3.4.11.4), encoded by GGT5 or GGT1 or GGTLC2 or GGT7 or GGT2P or GGT6 or GGTLC3. PMID 1968061, 3511062. KEGG R00494; MetaNetX MNXR100136. Closed in the default model.
- cys-gly + H2O -> cysteine + glycine in the cytosol. MAR04328 (EC 3.4.11.1, 3.4.11.2), encoded by LAP3 or NPEPPS or ANPEP. PMID 16189153, 9751082. KEGG R00899; MetaNetX MNXR95828. Closed in the default model.
- ATP + cysteine + glutamate -> ADP + gamma-glutamyl-cysteine + H+ + Pi in the cytosol. MAR04324 (EC 6.3.2.2), encoded by GCLC and GCLM. PMID 10218110, 10978506. KEGG R00894; MetaNetX MNXR100074.
- ATP + gamma-glutamyl-cysteine + glycine -> ADP + GSH + H+ + Pi in the cytosol. MAR04326 (EC 6.3.2.3), encoded by GSS. PMID 10978506, 11080313, 2888673. Rhea 13558, 13557; KEGG R00497; MetaNetX MNXR100450.
- alanine [cytosol] + GSH [cytosol] -> (5-L-glutamyl)-L-amino acid [extracellular] + cys-gly [extracellular]. MAR08769 (EC 2.3.2.2), encoded by GGT5 or GGT1 or GGTLC2 or GGT7 or GGT2P or GGTLC1 or GGT6. MetaNetX MNXR100452.
- (5-L-glutamyl)-L-amino acid [extracellular] -> 5-oxoproline [cytosol] + alanine [cytosol]. MAR08770 (EC 2.3.2.4), encoded by GGCT or GGACT. MetaNetX MNXR100126.
- 5-oxoproline + ATP + 2 H2O -> ADP + glutamate + H+ + Pi in the cytosol. MAR03889 (EC 3.5.2.9), encoded by OPLAH. PMID 10078874, 9516961. KEGG R00251; MetaNetX MNXR102200. Closed in the default model.
- cys-gly + H2O -> cysteine + glycine in the extracellular. MAR04329 (EC 3.4.11.1, 3.4.11.2), encoded by LAP3 or NPEPPS or ANPEP. PMID 16189153, 9751082. KEGG R00899; MetaNetX MNXR95828. Closed in the default model.
- gamma-glutamyl-cysteine -> 5-oxoproline + cysteine in the cytosol. MAR04708 (EC 2.3.2.4), encoded by GGCT or GGACT. PMID 6137189. KEGG R02743; MetaNetX MNXR105350. Closed in the default model.
- 2 GSH + H2O2 -> GSSG + 2 H2O in the extracellular. MAR04120 (EC 1.11.1.9, 1.11.1.15), encoded by GPX7 or PRDX1 or PRDX6 or PRDX5 or GPX8 or PRDX3 or GPX4 or PRDX2 or GPX2 or GPX6 or GPX3 or GPX5 or GPX1. PMID 12427732, 2229017, 25178, 28781, 4209402, 6882790, 7437054. Rhea 16834, 16833; KEGG R00274; MetaNetX MNXR100446. Closed in the default model.
- GSH + H2O -> cys-gly + glutamate in the extracellular. MAR04176 (EC 2.3.2.2, 3.4.11.4), encoded by GGT5 or GGT1 or GGTLC2 or GGT7 or GGT2P or GGT6 or GGTLC3. PMID 1968061, 3511062. KEGG R00494; MetaNetX MNXR100136. Closed in the default model.
- GSSG + H+ + NADH -> 2 GSH + NAD+ in the mitochondria. MAR03869 (EC 1.8.1.7), encoded by GSR. PMID 10781871, 12821209, 237878, 31912, 4380255, 8981046, 9621574. KEGG R00094; MetaNetX MNXR100097. Closed in the default model.
- 2 GSH + H2O2 -> GSSG + 2 H2O in the mitochondria. MAR04121 (EC 1.11.1.9, 1.11.1.15), encoded by GPX7 or PRDX1 or PRDX6 or PRDX5 or GPX8 or PRDX3 or GPX4 or PRDX2 or GPX2 or GPX6 or GPX3 or GPX5 or GPX1. PMID 12427732, 2229017, 25178, 28781, 4209402, 6882790, 7437054. Rhea 16834, 16833; KEGG R00274; MetaNetX MNXR100446. Closed in the default model.

Subsystem: Glutathione metabolism